One subsystem of 908937.9 (emmamglass/PATHGENN), a genome-scale metabolic model of Prevotella dentalis DSM 3688: 6 reactions and 4 genes.
The model file names no subsystems; reactions are grouped by the subsystem or pathway that their identifiers have in BiGG, VMH, KEGG or MetaCyc, so a group may be only a fragment of its pathway.
The model names genes by KEGG entries, such as psac:PSM36_1243. These are probably homologs, not this organism's own genes.

1. Scyllo-Inositol:Nad+ Oxidoreductase, EC 1.1.1.-, 1.1.1.370
   scyllo-Inositol + NAD <=> 2-Inosose + NADH + H+  (cytosol)
   Genes: psac:PSM36_1243

2. scyllo-inositol:NADP+ oxidoreductase, EC 1.1.1.-, 1.1.1.371
   NADP + scyllo-Inositol <=> NADPH + H+ + 2-Inosose  (cytosol)
   Genes: rud:TH61_03030

3. Myo-Inositol-Hexaphosphate 3-Phosphohydrolase, EC 3.1.3.62, 3.1.3.8
   Phytate + H2O <=> Inositol 1,2,4,5,6-pentakisphosphate + Phosphate  (cytosol)
   Genes: ann:EH233_03635

4. Inositol-1,3,4,5-Tetrakisphosphate 3-Phosphatase, EC 3.1.3.62
   Inositol 1,3,4,5-tetrakisphosphate + H2O <=> Ins(1,4,5)P3 + Phosphate  (cytosol)
   Genes: fmo:C4N19_07540

5. CDPdiacylglycerol:myo-inositol 3-phosphatidyltransferase, EC 2.7.8.11
   L-Inositol + CDP-diacylglycerol <=> 1-Phosphatidyl-myo-inositol + CMP + H+  (cytosol)

6. 1-Phosphatidyl-D-myo-inositol inositolphosphohydrolase, EC 3.1.4.3, 4.6.1.13
   1-Phosphatidyl-myo-inositol + H2O <=> Inositol 1-phosphate + H+ + 1,2-Diacyl-sn-glycerol  (cytosol)

Subsystem: Inositol phosphate metabolism